Fatty Acid Degradation in Acinetobacter baylyi ADP1
Subsystem of Acinetobacter sp. ADP1 (ModelSEED/ProjectNotebooks), a genome-scale metabolic model of Acinetobacter baylyi ADP1. It holds 4 reactions and 17 genes.
The model file names no subsystems; reactions are grouped by the subsystem or pathway that their identifiers have in BiGG, VMH, KEGG or MetaCyc, so a group may be only a fragment of its pathway.

reaction | equation | compartment | EC | gene rule | PMID
rxn00178: Acetyl-CoA:acetyl-CoA C-acetyltransferase | 2 Acetyl-CoA <-> Acetoacetyl-CoA + CoA | cytosol | 2.3.1.9 | peg_385 or peg_2114 or peg_1387 or peg_811 or peg_866 or peg_2712 or peg_1886 or peg_1632 or peg_1429 or peg_1616 | -
rxn01451: (S)-3-Hydroxybutanoyl-CoA:NAD+ oxidoreductase | NAD + (S)-3-Hydroxybutyryl-CoA <-> Acetoacetyl-CoA + NADH + H+ | cytosol | 1.1.1.211, 1.1.1.35 | peg_2713 or peg_812 or peg_1617 | -
rxn02345: (S)-3-Hydroxybutanoyl-CoA 3-epimerase | (S)-3-Hydroxybutyryl-CoA <-> (R)-3-Hydroxybutanoyl-CoA | cytosol | 5.1.2.3 | peg_2713 or peg_812 | -
rxn02167: (S)-3-Hydroxybutanoyl-CoA hydro-lyase | (S)-3-Hydroxybutyryl-CoA <-> H2O + Crotonyl-CoA | cytosol | 4.2.1.-, 4.2.1.17, 4.2.1.55 | peg_1389 or peg_1386 or peg_812 or peg_1628 or peg_1747 | -

Genes: peg_385, peg_2114, peg_1387, peg_811, peg_866, peg_2712, peg_1886, peg_1632, peg_1429, peg_1616, peg_2713, peg_812, peg_1617, peg_1389, peg_1386, peg_1628, peg_1747